Path2Models BMID000000142372: Biosynthesis of type II polyketide products
Organism: Staphylococcus aureus 08BA02176
1 reaction and 1 gene.
The model assigns no subsystems; reactions are grouped by the KEGG pathway of their KEGG reaction, so a group may be only a fragment of its pathway. Arrows are two-way because the pipeline did not curate directions.

1. FMNH2:NAD+ oxidoreductase, EC 1.5.1.-, 1.5.1.29, 1.5.1.39, 1.5.1.41, 1.5.1.42
   2 H(+) + NADH(2-) + flavin mononucleotide <=> FMNH2 + NAD(+)  (intracellular)
   Genes: C248_0394